One subsystem of Agrobacterium_tumefaciens_str._C58_SEED_model (yw595/SEED), a genome-scale metabolic model of Agrobacterium fabrum str. C58: 3 reactions and 112 genes.

- => Protein biosynthesis in the cytosol. Protein biosynthesis, encoded by (peg.309 and peg.310 and peg.2173 and peg.1040 and peg.4189 and peg.709 and peg.710 and peg.2887 and peg.108 and peg.803 and peg.722 and peg.2037 and peg.1715 and peg.3033 and peg.4224 and peg.4225 and peg.287 and peg.5403 and peg.288 and peg.289 and peg.290 and peg.291 and peg.292 and peg.293 and peg.294 and peg.295 and peg.296 and peg.297 and peg.298 and peg.299 and peg.712 and peg.187 and peg.2188 and peg.2190 and peg.2191 and peg.4337 and peg.2389 and peg.820 and peg.5405 and peg.879 and peg.2750 and peg.582 and peg.1549 and peg.1050 and peg.1970 and peg.1657 and peg.1651 and peg.1652 and peg.316 and peg.317 and peg.318 and peg.232 and peg.300 and peg.301 and peg.302 and peg.303 and peg.304 and peg.305 and peg.306 and peg.2766 and peg.691 and peg.692 and peg.536 and peg.775 and peg.1554 and peg.219 and peg.1933 and peg.2758 and peg.5404 and peg.1929 and peg.281 and peg.283 and peg.284 and peg.593 and peg.2073 and peg.2074) or (peg.309 and peg.310 and peg.2173 and peg.1040 and peg.4189 and peg.709 and peg.710 and peg.2887 and peg.108 and peg.803 and peg.722 and peg.2037 and peg.1715 and peg.4209 and peg.4224 and peg.4225 and peg.287 and peg.5403 and peg.288 and peg.289 and peg.290 and peg.291 and peg.292 and peg.293 and peg.294 and peg.295 and peg.296 and peg.297 and peg.298 and peg.299 and peg.712 and peg.187 and peg.2188 and peg.2190 and peg.2191 and peg.4337 and peg.2389 and peg.820 and peg.5405 and peg.879 and peg.2750 and peg.582 and peg.1549 and peg.1050 and peg.1970 and peg.1657 and peg.1651 and peg.1652 and peg.316 and peg.317 and peg.318 and peg.232 and peg.300 and peg.301 and peg.302 and peg.303 and peg.304 and peg.305 and peg.306 and peg.2766 and peg.691 and peg.692 and peg.536 and peg.775 and peg.1554 and peg.219 and peg.1933 and peg.2758 and peg.5404 and peg.1929 and peg.281 and peg.283 and peg.284 and peg.593 and peg.2073 and peg.2074) or (peg.309 and peg.310 and peg.2173 and peg.1040 and peg.4189 and peg.709 and peg.710 and peg.2887 and peg.108 and peg.803 and peg.722 and peg.2037 and peg.1715 and peg.3528 and peg.4224 and peg.4225 and peg.287 and peg.5403 and peg.288 and peg.289 and peg.290 and peg.291 and peg.292 and peg.293 and peg.294 and peg.295 and peg.296 and peg.297 and peg.298 and peg.299 and peg.712 and peg.187 and peg.2188 and peg.2190 and peg.2191 and peg.4337 and peg.2389 and peg.820 and peg.5405 and peg.879 and peg.2750 and peg.582 and peg.1549 and peg.1050 and peg.1970 and peg.1657 and peg.1651 and peg.1652 and peg.316 and peg.317 and peg.318 and peg.232 and peg.300 and peg.301 and peg.302 and peg.303 and peg.304 and peg.305 and peg.306 and peg.2766 and peg.691 and peg.692 and peg.536 and peg.775 and peg.1554 and peg.219 and peg.1933 and peg.2758 and peg.5404 and peg.1929 and peg.281 and peg.283 and peg.284 and peg.593 and peg.2073 and peg.2074).
- => DNA replication in the cytosol. DNA replication, encoded by (peg.612 and peg.4987 and peg.776 and peg.755 and peg.1789 and peg.2039 and peg.2754 and peg.2755 and peg.598 and peg.424 and peg.2394 and peg.864 and peg.450 and peg.1980 and peg.24 and peg.1165 and peg.1985 and peg.5021 and peg.2671) or (peg.612 and peg.5298 and peg.776 and peg.755 and peg.1789 and peg.2039 and peg.2754 and peg.2755 and peg.598 and peg.424 and peg.2394 and peg.864 and peg.450 and peg.1980 and peg.24 and peg.1165 and peg.1985 and peg.5021 and peg.2671) or (peg.612 and peg.3260 and peg.776 and peg.755 and peg.1789 and peg.2039 and peg.2754 and peg.2755 and peg.598 and peg.424 and peg.2394 and peg.864 and peg.450 and peg.1980 and peg.24 and peg.1165 and peg.1985 and peg.5021 and peg.2671) or (peg.612 and peg.586 and peg.776 and peg.755 and peg.1789 and peg.2039 and peg.2754 and peg.2755 and peg.598 and peg.424 and peg.2394 and peg.864 and peg.450 and peg.1980 and peg.24 and peg.1165 and peg.1985 and peg.5021 and peg.2671) or (peg.612 and peg.4987 and peg.1340 and peg.755 and peg.1789 and peg.2039 and peg.2754 and peg.2755 and peg.598 and peg.424 and peg.2394 and peg.864 and peg.450 and peg.1980 and peg.24 and peg.1165 and peg.1985 and peg.5021 and peg.2671) or (peg.612 and peg.5298 and peg.1340 and peg.755 and peg.1789 and peg.2039 and peg.2754 and peg.2755 and peg.598 and peg.424 and peg.2394 and peg.864 and peg.450 and peg.1980 and peg.24 and peg.1165 and peg.1985 and peg.5021 and peg.2671) or (peg.612 and peg.3260 and peg.1340 and peg.755 and peg.1789 and peg.2039 and peg.2754 and peg.2755 and peg.598 and peg.424 and peg.2394 and peg.864 and peg.450 and peg.1980 and peg.24 and peg.1165 and peg.1985 and peg.5021 and peg.2671) or (peg.612 and peg.586 and peg.1340 and peg.755 and peg.1789 and peg.2039 and peg.2754 and peg.2755 and peg.598 and peg.424 and peg.2394 and peg.864 and peg.450 and peg.1980 and peg.24 and peg.1165 and peg.1985 and peg.5021 and peg.2671) or (peg.612 and peg.4987 and peg.2379 and peg.755 and peg.1789 and peg.2039 and peg.2754 and peg.2755 and peg.598 and peg.424 and peg.2394 and peg.864 and peg.450 and peg.1980 and peg.24 and peg.1165 and peg.1985 and peg.5021 and peg.2671) or (peg.612 and peg.5298 and peg.2379 and peg.755 and peg.1789 and peg.2039 and peg.2754 and peg.2755 and peg.598 and peg.424 and peg.2394 and peg.864 and peg.450 and peg.1980 and peg.24 and peg.1165 and peg.1985 and peg.5021 and peg.2671) or (peg.612 and peg.3260 and peg.2379 and peg.755 and peg.1789 and peg.2039 and peg.2754 and peg.2755 and peg.598 and peg.424 and peg.2394 and peg.864 and peg.450 and peg.1980 and peg.24 and peg.1165 and peg.1985 and peg.5021 and peg.2671) or (peg.612 and peg.586 and peg.2379 and peg.755 and peg.1789 and peg.2039 and peg.2754 and peg.2755 and peg.598 and peg.424 and peg.2394 and peg.864 and peg.450 and peg.1980 and peg.24 and peg.1165 and peg.1985 and peg.5021 and peg.2671).
- => RNA transcription in the cytosol. RNA transcription, encoded by peg.23 and peg.314 and peg.315 and peg.4329 and peg.1931 and peg.2135 and peg.574 and peg.352 and peg.839 and peg.282.

Subsystem: Macromolecule biosynthesis